A KEGG organism pathway
Organism: Oncorhynchus masou masou (cherry salmon) (Eukaryotes > Animals > Fishes > other Teleostei) (part 11 of 13)
Derived from the reference map by orthology, which does not show that the pathway is active here.

## Further reactions
  Ethylene oxide <=> Ethylene glycol. Ethylene oxide + H2O <=> Ethylene glycol (R05842, EC 3.3.2.10). Catalysed by soluble epoxide hydrolase / lipid-phosphate phosphatase: 135507532, 135525507.
  Phytic acid <=> 1-Diphosinositol pentakisphosphate. ATP + Phytic acid <=> ADP + 1-Diphosinositol pentakisphosphate (R05799, EC 2.7.4.24). Catalysed by inositol-hexakisphosphate/diphosphoinositol-pentakisphosphate 1-kinase: 135509636, ppip5k2 (135518379), ppip5k1a (135556500), 135556909.
  1-Diphosinositol pentakisphosphate <=> 1D-myo-Inositol 1,5-bis(diphosphate) 2,3,4,6-tetrakisphosphate. ATP + 1-Diphosinositol pentakisphosphate <=> ADP + 1D-myo-Inositol 1,5-bis(diphosphate) 2,3,4,6-tetrakisphosphate (R10548, EC 2.7.4.21). Catalysed by inositol-hexakisphosphate 5-kinase: 135539949, 135540161, 135540428, 135541317, 135541907, 135542108.
  Phytic acid <=> 5-PP-InsP5. ATP + Phytic acid <=> ADP + 5-PP-InsP5 (R09087, EC 2.7.4.21). Catalysed by inositol-hexakisphosphate 5-kinase: 135539949, 135540161, 135540428, 135541317, 135541907, 135542108.
  5-PP-InsP5 <=> 1D-myo-Inositol 1,5-bis(diphosphate) 2,3,4,6-tetrakisphosphate. ATP + 5-PP-InsP5 <=> ADP + 1D-myo-Inositol 1,5-bis(diphosphate) 2,3,4,6-tetrakisphosphate (R08964, EC 2.7.4.24). Catalysed by inositol-hexakisphosphate/diphosphoinositol-pentakisphosphate 1-kinase: 135509636, ppip5k2, ppip5k1a, 135556909.
  Calcidiol <=> Secalciferol. Calcidiol + 2 Reduced adrenal ferredoxin + 2 H+ + Oxygen <=> Secalciferol + 2 Oxidized adrenal ferredoxin + H2O (R09516, EC 1.14.15.16). Catalysed by vitamin D3 24-hydroxylase: 135539551, cyp24a1 (135540994).
  Calcitriol <=> Calcitetrol. Calcitriol + 2 Reduced adrenal ferredoxin + 2 H+ + Oxygen <=> Calcitetrol + 2 Oxidized adrenal ferredoxin + H2O (R09515, EC 1.14.15.16). Catalysed by vitamin D3 24-hydroxylase: 135539551, cyp24a1.
  1-Acylglycerol <=> 1-Acyl-sn-glycerol 3-phosphate. ATP + 1-Acylglycerol <=> ADP + 1-Acyl-sn-glycerol 3-phosphate (R02757, EC 2.7.1.94). Catalysed by acylglycerol kinase: agk (135509150), 135524196.
  1-Acylglycerol <=> 1,2-Diacyl-sn-glycerol. Acyl-CoA + 1-Acylglycerol <=> CoA + 1,2-Diacyl-sn-glycerol (R03755, EC 2.3.1.22). Catalysed by 2-acylglycerol O-acyltransferase 2: mogat3a (135516541), 135530221, 135548570, 135550676; 2-acylglycerol O-acyltransferase 1: 135546608.
  1-Acylglycerol <=> 1,2-Diacyl-sn-glycerol. 2,3-Dehydroacyl-CoA + 1-Acylglycerol <=> CoA + 1,2-Diacyl-sn-glycerol (R03756, EC 2.3.1.22). Catalysed by 2-acylglycerol O-acyltransferase 2: mogat3a, 135530221, 135548570, 135550676; 2-acylglycerol O-acyltransferase 1: 135546608.
  Lactosylceramide <=> Globotriaosylceramide. H2O + Globotriaosylceramide <=> D-Galactose + Lactosylceramide (R05961, EC 3.2.1.22). Catalysed by alpha-galactosidase: gla.
  Globotriaosylceramide <=> Globoside. H2O + Globoside <=> N-Acetyl-D-galactosamine + Globotriaosylceramide (R05963, EC 3.2.1.52). Catalysed by hexosaminidase: 135508867, 135508869, 135518177, 135544538.
  Galactosylgloboside <=> Monosialylgalactosylgloboside. CMP-N-acetylneuraminate + Galactosylgloboside <=> CMP + Monosialylgalactosylgloboside (R05967, EC 2.4.3.2). Catalysed by beta-galactoside alpha-2,3-sialyltransferase (sialyltransferase 4A): 135537713, 135537714, 135549831, 135552077; beta-galactoside alpha-2,3-sialyltransferase (sialyltransferase 4B): st3gal2, 135524449, 135553308.
  Monosialylgalactosylgloboside <=> V3(NeuAc)2-Gb5Cer. Monosialylgalactosylgloboside + CMP-N-acetylneuraminate <=> V3(NeuAc)2-Gb5Cer + CMP (R13175, EC 2.4.3.8). Catalysed by alpha-N-acetylneuraminate alpha-2,8-sialyltransferase (sialyltransferase 8A): st8sia1.
  Lactosylceramide <=> iGb3-Cer. UDP-D-galactose + Lactosylceramide <=> UDP + iGb3-Cer (R11320, EC 2.4.1.87). Catalysed by alpha-1,3-galactosyltransferase 2: 135540245, 135542200.
  GM3 <=> GM2. UDP-N-acetyl-D-galactosamine + GM3 <=> UDP + GM2 (R05939, EC 2.4.1.92). Catalysed by (N-Acetylneuraminyl)-galactosylglucosylceramide N-acetylgalactosaminyltransferase: 135504014, 135539983, 135541938.
  GM2 <=> GM1. UDP-D-galactose + GM2 <=> UDP + GM1 (R05941, EC 2.4.1.62). Catalysed by ganglioside galactosyltransferase: 135504702, b3galt4 (135527953).
  GM1 <=> GD1a. CMP-N-acetylneuraminate + GM1 <=> CMP + GD1a (R05942, EC 2.4.3.2). Catalysed by beta-galactoside alpha-2,3-sialyltransferase (sialyltransferase 4A): 135537713, 135537714, 135549831, 135552077; beta-galactoside alpha-2,3-sialyltransferase (sialyltransferase 4B): st3gal2, 135524449, 135553308.
  GD1a <=> GT1a. CMP-N-acetylneuraminate + GD1a <=> CMP + GT1a (R05943, EC 2.4.3.-). Catalysed by alpha-N-acetyl-neuraminate alpha-2,8-sialyltransferase (sialyltransferase 8E): st8sia5, 135544522.
  GM2 <=> GM1. GM1 + H2O <=> GM2 + D-Galactose (R06010, EC 3.2.1.23). Catalysed by beta-galactosidase: glb1.
  GM3 <=> GM2. GM2 + H2O <=> GM3 + N-Acetyl-D-galactosamine (R06004, EC 3.2.1.52). Catalysed by hexosaminidase: 135508867, 135508869, 135518177, 135544538.
  GD3 <=> GD2. UDP-N-acetyl-D-galactosamine + GD3 <=> UDP + GD2 (R05946, EC 2.4.1.92). Catalysed by (N-Acetylneuraminyl)-galactosylglucosylceramide N-acetylgalactosaminyltransferase: 135504014, 135539983, 135541938.
  GD2 <=> GD1b. UDP-D-galactose + GD2 <=> UDP + GD1b (R05948, EC 2.4.1.62). Catalysed by ganglioside galactosyltransferase: 135504702, b3galt4.
  GD1b <=> GT1b. CMP-N-acetylneuraminate + GD1b <=> CMP + GT1b (R05949, EC 2.4.3.2). Catalysed by beta-galactoside alpha-2,3-sialyltransferase (sialyltransferase 4A): 135537713, 135537714, 135549831, 135552077; beta-galactoside alpha-2,3-sialyltransferase (sialyltransferase 4B): st3gal2, 135524449, 135553308.
  GT1b <=> GQ1b. CMP-N-acetylneuraminate + GT1b <=> CMP + GQ1b (R05950, EC 2.4.99.-). Catalysed by alpha-N-acetyl-neuraminate alpha-2,8-sialyltransferase (sialyltransferase 8E): st8sia5, 135544522.
  GT3 <=> GT2. UDP-N-acetyl-D-galactosamine + GT3 <=> UDP + GT2 (R05952, EC 2.4.1.92). Catalysed by (N-Acetylneuraminyl)-galactosylglucosylceramide N-acetylgalactosaminyltransferase: 135504014, 135539983, 135541938.
  GT2 <=> GT1c. UDP-D-galactose + GT2 <=> UDP + GT1c (R05953, EC 2.4.1.62). Catalysed by ganglioside galactosyltransferase: 135504702, b3galt4.
  Choline phosphate <=> Choline. Choline phosphate + H2O <=> Choline + Orthophosphate (R06871, EC 3.1.3.75). Catalysed by phosphoethanolamine/phosphocholine phosphatase: 135504849, 135554003, 135555754.
  Phosphatidylethanolamine <=> Phosphatidate. Phosphatidylethanolamine + H2O <=> Ethanolamine + Phosphatidate (R02051, EC 3.1.4.4). Catalysed by phospholipase D1/2: 135522774, 135542694, 135543401, 135548512, 135550618; phospholipase D3/4: 135508267, 135525929, 135546143, 135552622.
  Phosphatidylethanolamine <=> Phosphatidylserine. Phosphatidylethanolamine + L-Serine <=> Phosphatidylserine + Ethanolamine (R07376, EC 2.7.8.29). Catalysed by phosphatidylserine synthase 2: ptdss2 (135509720).
  CDP-diacylglycerol <=> Phosphatidylglycerophosphate. CDP-diacylglycerol + sn-Glycerol 3-phosphate <=> CMP + Phosphatidylglycerophosphate (R01801, EC 2.7.8.5). Catalysed by CDP-diacylglycerol---glycerol-3-phosphate 3-phosphatidyltransferase: 135512108, 135523424.
  CDP-diacylglycerol + Phosphatidylglycerol <=> Cardiolipin. Phosphatidylglycerol + CDP-diacylglycerol <=> Cardiolipin + CMP (R02030, EC 2.7.8.41). Catalysed by cardiolipin synthase (CMP-forming): crls1 (135508107).
  D-Glucose 6-phosphate <=> D-Glucose. ATP + D-Glucose <=> ADP + D-Glucose 6-phosphate (R00299, EC 2.7.1.1, 2.7.1.2). Catalysed by hexokinase: 135512118, hkdc1, 135513911, 135523434, 135523618, 135538049, 135543529, 135548639; glucokinase: 135513851, 135544458.
  D-Glucose 6-phosphate <=> D-Glucose. D-Glucose 6-phosphate + H2O <=> D-Glucose + Orthophosphate (R00303, EC 3.1.3.9). Catalysed by glucose-6-phosphatase: 135505048, 135519580, g6pc3, 135523909, 135523910, 135554172, 135555592.
  D-Glucose 6-phosphate <=> D-Fructose 6-phosphate (R00771, EC 5.3.1.9). Catalysed by glucose-6-phosphate isomerase: gpia, 135550886, 135557404.
  D-Glucose 6-phosphate <=> 1D-myo-Inositol 3-phosphate (R07324, EC 5.5.1.4). Catalysed by myo-inositol-1-phosphate synthase: 135542668, 135543414.
  D-Ornithine <=> 5-Amino-2-oxopentanoic acid. D-Ornithine + H2O + Oxygen <=> 5-Amino-2-oxopentanoic acid + Ammonia + Hydrogen peroxide (R02457, EC 1.4.3.3). Catalysed by D-amino-acid oxidase: 135514018.
  Lactosylceramide <=> Glucosylceramide. Lactosylceramide + H2O <=> Glucosylceramide + D-Galactose (R03355, EC 3.2.1.23). Catalysed by beta-galactosidase: glb1.
  Lactosylceramide <=> GA2. UDP-N-acetyl-D-galactosamine + Lactosylceramide <=> UDP + GA2 (R05938, EC 2.4.1.92). Catalysed by (N-Acetylneuraminyl)-galactosylglucosylceramide N-acetylgalactosaminyltransferase: 135504014, 135539983, 135541938.
  GA2 <=> Asialo-GM1. UDP-D-galactose + GA2 <=> UDP + Asialo-GM1 (R05956, EC 2.4.1.62). Catalysed by ganglioside galactosyltransferase: 135504702, b3galt4.
  Asialo-GM1 <=> GM1b. CMP-N-acetylneuraminate + Asialo-GM1 <=> CMP + GM1b (R05957, EC 2.4.3.2). Catalysed by beta-galactoside alpha-2,3-sialyltransferase (sialyltransferase 4A): 135537713, 135537714, 135549831, 135552077; beta-galactoside alpha-2,3-sialyltransferase (sialyltransferase 4B): st3gal2, 135524449, 135553308.
  GM1b <=> GD1c. CMP-N-acetylneuraminate + GM1b <=> CMP + GD1c (R05958). Catalysed by alpha-N-acetyl-neuraminate alpha-2,8-sialyltransferase (sialyltransferase 8E): st8sia5, 135544522.
  Lactosylceramide <=> Lactosylceramide sulfate. 3'-Phosphoadenylyl sulfate + Lactosylceramide <=> Adenosine 3',5'-bisphosphate + Lactosylceramide sulfate (R12960, EC 2.8.2.11). Catalysed by galactosylceramide sulfotransferase: 135514360, 135547265, 135547927, 135554310, 135555231.
  Lactosylceramide sulfate <=> Gangliotriaosylceramide-II3 sulfate. UDP-N-acetyl-D-galactosamine + Lactosylceramide sulfate <=> UDP + Gangliotriaosylceramide-II3 sulfate (R12962, EC 2.4.1.92). Catalysed by (N-Acetylneuraminyl)-galactosylglucosylceramide N-acetylgalactosaminyltransferase: 135504014, 135539983, 135541938.
  Lactosylceramide sulfate <=> Gangliotriaosylceramide-II3 sulfate. Gangliotriaosylceramide-II3 sulfate + H2O <=> Lactosylceramide sulfate + N-Acetyl-D-galactosamine (R12963, EC 3.2.1.52). Catalysed by hexosaminidase: 135508867, 135508869, 135518177, 135544538.
  Lactosylceramide <=> Lactosylceramide sulfate. Lactosylceramide sulfate + H2O <=> Lactosylceramide + Sulfate (R12961, EC 3.1.6.8). Catalysed by arylsulfatase A: arsa.
  Glutathione <=> Cys-Gly. Glutathione + H2O <=> Cys-Gly + L-Glutamate (R00494, EC 3.4.19.13). Catalysed by gamma-glutamyltranspeptidase / glutathione hydrolase: 135527815, 135527869, 135556135; gamma-glutamyltranspeptidase / glutathione hydrolase / leukotriene-C4 hydrolase: 135513555, ggt1b (135517852), 135517853, ggt5a (135540220), 135548349, 135549425.
  Cys-Gly <=> Glycine + L-Cysteine. Cys-Gly + H2O <=> L-Cysteine + Glycine (R00899, EC 3.4.11.1, 3.4.11.2). Catalysed by leucyl aminopeptidase: zgc:152830 (135513945), 135543189; aminopeptidase N: anpeplb (135509370), 135524408, 135549455, 135552086, 135554277; cytosol aminopeptidase: lap3 (135507256), 135534348.
  Glutathione <=> (5-L-Glutamyl)-L-amino acid. Glutathione + L-Amino acid <=> Cys-Gly + (5-L-Glutamyl)-L-amino acid (R01262, EC 2.3.2.2). Catalysed by gamma-glutamyltranspeptidase / glutathione hydrolase: 135527815, 135527869, 135556135; gamma-glutamyltranspeptidase / glutathione hydrolase / leukotriene-C4 hydrolase: 135513555, ggt1b, 135517853, ggt5a, 135548349, 135549425.
  (5-L-Glutamyl)-L-amino acid <=> 5-Oxoproline. (5-L-Glutamyl)-L-amino acid <=> 5-Oxoproline + L-Amino acid (R03749, EC 4.3.2.9). Catalysed by gamma-glutamylcyclotransferase: 135520418, 135521292, 135522070, ggcta.
  Glutathione <=> R-S-Glutathione. RX + Glutathione <=> Halide + R-S-Glutathione (R03522, EC 2.5.1.18). Catalysed by glutathione S-transferase: mgst3b (135508302), 135512003, 135512137, 135512321, 135514368, 135523455, mgst2 (135527060), 135527720, 135536383, 135536384, 135536385, 135536386, gstt1a (135539802), 135544736, gstr (135549485), 135549724, 135558892; prostaglandin-H2 D-isomerase / glutathione transferase: 135515318; glutathione S-transferase kappa 1: 135520611, 135521932; glutathione S-transferase P: 135526524, 135546014, 135546016; glutathione transferase: lancl1 (135543150).
  R-S-Glutathione <=> R-S-Cysteinylglycine. R-S-Glutathione + H2O <=> R-S-Cysteinylglycine + L-Glutamate (R03916, EC 2.3.2.2). Catalysed by gamma-glutamyltranspeptidase / glutathione hydrolase: 135527815, 135527869, 135556135; gamma-glutamyltranspeptidase / glutathione hydrolase / leukotriene-C4 hydrolase: 135513555, ggt1b, 135517853, ggt5a, 135548349, 135549425.
  R-S-Cysteinylglycine <=> S-Substituted L-cysteine. R-S-Cysteinylglycine + H2O <=> S-Substituted L-cysteine + Glycine (R04951, EC 3.4.11.1, 3.4.11.2). Catalysed by leucyl aminopeptidase: zgc:152830, 135543189; aminopeptidase N: anpeplb, 135524408, 135549455, 135552086, 135554277; cytosol aminopeptidase: lap3, 135534348.
  S-Substituted L-cysteine <=> S-Substituted N-acetyl-L-cysteine. Acetyl-CoA + S-Substituted L-cysteine <=> CoA + S-Substituted N-acetyl-L-cysteine (R04950, EC 2.3.1.80). Catalysed by N-acetyltransferase 8: 135508541, 135527588, 135538277, nat8l2 (135541367).
  Glutathione disulfide <=> Glutathione. 2 Glutathione + NADP+ <=> Glutathione disulfide + NADPH + H+ (R00115, EC 1.8.1.7). Catalysed by glutathione reductase (NADPH): gsr (135526560).
  Glutathione <=> 5-Oxoproline + Cys-Gly. Glutathione <=> Cys-Gly + 5-Oxoproline (R11861, EC 4.3.2.7). Catalysed by glutathione-specific gamma-glutamylcyclotransferase: 135507395, chac2 (135511843), 135526967, chac1 (135557952).
  Glutathione disulfide <=> Glutathione. Hydrogen peroxide + 2 Glutathione <=> Glutathione disulfide + 2 H2O (R00274, EC 1.11.1.9). Catalysed by glutathione peroxidase: gpx2 (135508236), 135510019, gpx7 (135511763), 135513477, 135530053, 135532450, 135537847.
  Glutathione disulfide <=> Glutathione. Insulin + 2 Glutathione <=> Reduced insulin + Glutathione disulfide (R02824, EC 1.8.4.2). Catalysed by protein-disulfide reductase (glutathione): txndc12 (135558319).
  Glutathione disulfide <=> Glutathione. Lipid hydroperoxide + 2 Glutathione <=> Lipid + Glutathione disulfide + 2 H2O (R03167, EC 1.11.1.12). Catalysed by phospholipid-hydroperoxide glutathione peroxidase: gpx4a (135524567).
  Glutathione disulfide <=> Glutathione. Protein dithiol + Glutathione disulfide <=> Protein disulfide + 2 Glutathione (R03915, EC 1.8.4.2). Catalysed by protein-disulfide reductase (glutathione): txndc12.
  Glutathione disulfide <=> Glutathione. 2 Glutathione + ROOH <=> Glutathione disulfide + H2O + ROH (R12578, EC 1.11.1.27). Catalysed by peroxiredoxin 6: 135512051, 135556361, 135558257.
  Lc4Cer <=> 3'-isoLM1. CMP-N-acetylneuraminate + Lc4Cer <=> CMP + 3'-isoLM1 (R06153, EC 2.4.3.6). Catalysed by N-acetyllactosaminide alpha-2,3-sialyltransferase (sialyltransferase 6): 135513083, 135517745, 135556247, 135558504; beta-galactoside alpha-2,3-sialyltransferase (sialyltransferase 4C): 135546546, 135550919, 135553029.
  Paragloboside <=> nLc5Cer. UDP-N-acetyl-D-glucosamine + Paragloboside <=> UDP + nLc5Cer (R05975, EC 2.4.1.149). Catalysed by N-acetyllactosaminide beta-1,3-N-acetylglucosaminyltransferase: 135511802, 135522346, si:dkey-160o24.3 (135526594), 135539375, si:dkey-175m17.6 (135544306), 135545170; beta-1,3-N-acetylglucosaminyltransferase 3: 135512671, 135524624; beta-1,3-N-acetylglucosaminyltransferase 4: 135513615, 135542456.
  nLc5Cer <=> nLc6Cer. UDP-D-galactose + nLc5Cer <=> UDP + nLc6Cer (R06033, EC 2.4.1.-). Catalysed by beta-1,4-galactosyltransferase 1: 135506839, 135506843, 135507738, 135526438, 135545923; beta-1,4-galactosyltransferase 3: 135520155, 135522340, b4galt3; beta-1,4-galactosyltransferase 4: b4galt4, 135550319.
  IV2Fuc-nLc4Cer <=> III3,IV2Fuc-nLc4Cer. GDP-L-fucose + IV2Fuc-nLc4Cer <=> GDP + III3,IV2Fuc-nLc4Cer (R06095, EC 2.4.1.152). Catalysed by 4-galactosyl-N-acetylglucosaminide 3-alpha-L-fucosyltransferase: 135505537, 135505793, fut9a (135506103), 135515073, 135515404, 135515714, 135526104, 135539442, 135554497, 135555266, 135557495, 135557859, 135557872, 135557873, 135557877, 135557878, 135557879.
  Paragloboside <=> III3Fuc-nLc4Cer. GDP-L-fucose + Paragloboside <=> GDP + III3Fuc-nLc4Cer (R06025, EC 2.4.1.152). Catalysed by 4-galactosyl-N-acetylglucosaminide 3-alpha-L-fucosyltransferase: 135505537, 135505793, fut9a, 135515073, 135515404, 135515714, 135526104, 135539442, 135554497, 135555266, 135557495, 135557859, 135557872, 135557873, 135557877, 135557878, 135557879.
  Dolichyl diphosphate <=> Dolichyl phosphate. Dolichyl diphosphate + H2O <=> Dolichyl phosphate + Orthophosphate (R01004, EC 3.6.1.43). Catalysed by dolichyldiphosphatase: dolpp1 (135518240), 135544714.
  Peptide <=> L-Proline. Peptide + H2O <=> L-Proline + Peptide (R00135, EC 3.4.11.5). Catalysed by cytosol aminopeptidase: lap3, 135534348.
  Pyridoxal <=> Pyridoxal phosphate. Pyridoxal phosphate + H2O <=> Pyridoxal + Orthophosphate (R00173, EC 3.1.3.74). Catalysed by pyridoxal phosphatase: 135513986, pdxp; pyridoxal phosphate phosphatase PHOSPHO2: 135529252.
  P1,P3-Bis(5'-adenosyl) triphosphate <=> ADP. P1,P3-Bis(5'-adenosyl) triphosphate + H2O <=> ADP + AMP (R00187, EC 3.6.1.29). Catalysed by bis(5'-adenosyl)-triphosphatase: fhit (135540121); ectonucleotide pyrophosphatase/phosphodiesterase family member 4: enpp4 (135508103).
  4-Hydroxy-2-oxoglutarate <=> Glyoxylate. 4-Hydroxy-2-oxoglutarate <=> Pyruvate + Glyoxylate (R00470, EC 4.1.3.16). Catalysed by 4-hydroxy-2-oxoglutarate aldolase: 135530600, 135530601.
  L-Asparagine <=> L-Aspartate. L-Asparagine + H2O <=> L-Aspartate + Ammonia (R00485, EC 3.5.1.1). Catalysed by L-asparaginase / beta-aspartyl-peptidase: asrgl1 (135511010), 135511383.
  L-Asparagine <=> L-Aspartate. ATP + L-Aspartate + L-Glutamine + H2O <=> AMP + Diphosphate + L-Asparagine + L-Glutamate (R00578, EC 6.3.5.4). Catalysed by asparagine synthase (glutamine-hydrolysing): asns (135549778), 135552025.
  ITP <=> IDP. ITP + H2O <=> IDP + Orthophosphate (R00719, EC 3.6.1.5). Catalysed by apyrase: entpd1, 135520353, 135523088, 135539771, entpd8.
  IDP <=> IMP. IDP + H2O <=> IMP + Orthophosphate (R00961, EC 3.6.1.5, 3.6.1.6, 3.6.1.64). Catalysed by apyrase: entpd1, 135520353, 135523088, 135539771, entpd8; ectonucleoside triphosphate diphosphohydrolase 5/6: 135505705, 135508197, 135510114, 135512394, 135525855, 135557809; soluble calcium-activated nucleotidase 1: cant1b, 135554675; ectonucleoside triphosphate diphosphohydrolase 4: 135541311; U8 snoRNA-decapping enzyme: zgc:103759 (135547285).
  ITP <=> IMP. ITP + H2O <=> IMP + Diphosphate (R00720, EC 3.6.1.66). Catalysed by XTP/dITP diphosphohydrolase: itpa.
  ITP <=> IDP. ATP + IDP <=> ADP + ITP (R00722, EC 2.7.4.6). Catalysed by nucleoside-diphosphate kinase: 135505186, 135525090, nme7, nme2a, 135540239, 135553982, 135555786, nme4, 135556046, nme6; adenylate/nucleoside-diphosphate kinase: ak9.
  Ethanol <=> Acetaldehyde. Ethanol + NADP+ <=> Acetaldehyde + NADPH + H+ (R00746, EC 1.1.1.2). Catalysed by alcohol dehydrogenase (NADP+): 135514001, akr1a1b.
  Ethanol <=> Acetaldehyde. Ethanol + NAD+ <=> Acetaldehyde + NADH + H+ (R00754, EC 1.1.1.1). Catalysed by S-(hydroxymethyl)glutathione dehydrogenase / alcohol dehydrogenase: 135508098, 135526489.
  D-Sorbitol <=> D-Fructose. D-Sorbitol + NAD+ <=> D-Fructose + NADH + H+ (R00875, EC 1.1.1.14). Catalysed by L-iditol 2-dehydrogenase: 135504363, 135547951.
  beta-Alanyl-L-arginine <=> beta-Alanine. ATP + L-Arginine + beta-Alanine <=> ADP + Orthophosphate + beta-Alanyl-L-arginine (R00912, EC 6.3.2.11). Catalysed by carnosine synthase: 135526243, 135545750.
  P1,P4-Bis(5'-uridyl) tetraphosphate <=> UTP. P1,P4-Bis(5'-uridyl) tetraphosphate + H2O <=> UTP + UMP (R00969, EC 3.6.1.17). Catalysed by bis(5'-nucleosidyl)-tetraphosphatase: nudt2.
  Dolichyl phosphate D-mannose <=> GDP-mannose + Dolichyl phosphate. GDP-mannose + Dolichyl phosphate <=> GDP + Dolichyl phosphate D-mannose (R01009, EC 2.4.1.83). Catalysed by dolichol-phosphate mannosyltransferase: dpm1 (135504424); dolichol phosphate-mannose biosynthesis regulatory protein: dpm2, 135544721; dolichol-phosphate mannosyltransferase subunit 3: 135550166.
  D-Ribose <=> D-Ribose 5-phosphate. ATP + D-Ribose <=> ADP + D-Ribose 5-phosphate (R01051, EC 2.7.1.15). Catalysed by ribokinase: rbks (135526140).
  ADP-ribose <=> D-Ribose 5-phosphate. ADP-ribose + H2O <=> AMP + D-Ribose 5-phosphate (R01054, EC 3.6.1.13, 3.6.1.53). Catalysed by manganese-dependent ADP-ribose/CDP-alcohol diphosphatase: adprm (135523748); ADP-ribose diphosphatase / 8-oxo-dGDP phosphatase / ADP-D-ribose pyrophosphorylase: 135514885, 135515913; ADP-ribose diphosphatase: 135555985.
  Histamine <=> L-Histidine. L-Histidine <=> Histamine + CO2 (R01167, EC 4.1.1.22). Catalysed by histidine decarboxylase: 135552403, 135554957.
  P1,P4-Bis(5'-guanosyl) tetraphosphate <=> GTP. P1,P4-Bis(5'-guanosyl) tetraphosphate + H2O <=> GTP + GMP (R01232, EC 3.6.1.17). Catalysed by bis(5'-nucleosidyl)-tetraphosphatase: nudt2.
  2-Oxosuccinamate <=> Oxaloacetate. 2-Oxosuccinamate + H2O <=> Oxaloacetate + Ammonia (R00348, EC 3.5.1.3). Catalysed by omega-amidase: nit2.
  Acyl-[acyl-carrier protein] <=> trans-2,3-Dehydroacyl-[acyl-carrier protein]. Acyl-[acyl-carrier protein] + NADP+ <=> trans-2,3-Dehydroacyl-[acyl-carrier protein] + NADPH + H+ (R01404, EC 1.3.1.-). Catalysed by fatty acid synthase, animal type: 135511930, fasn; mitochondrial enoyl-[acyl-carrier protein] reductase / trans-2-enoyl-CoA reductase: 135522419, 135557541.
  D-Xylose <=> D-Xylonolactone. D-Xylose + NADP+ <=> D-Xylonolactone + NADPH + H+ (R01430, EC 1.1.1.179). Catalysed by dihydrodiol dehydrogenase / D-xylose 1-dehydrogenase (NADP): 135519288, dhdh.2 (135548290), dhdh.1 (135558560).
  D-Xylose <=> Xylitol. Xylitol + NADP+ <=> D-Xylose + NADPH + H+ (R01431, EC 1.1.1.21). Catalysed by aldehyde reductase: 135514775.
  D-Xylose <=> D-Xylulose (R01432, EC 5.3.1.5). Catalysed by xylose isomerase: 135522102.
  Cob(I)alamin <=> Cobamide coenzyme. ATP + Cob(I)alamin <=> Triphosphate + Cobamide coenzyme (R01492, EC 2.5.1.17). Catalysed by cob(I)alamin adenosyltransferase: mmab.
  Deoxycytidine <=> dCMP. dCMP + H2O <=> Deoxycytidine + Orthophosphate (R01664, EC 3.1.3.5, 3.1.3.89). Catalysed by 5'-nucleotidase: 135505075, 135505516, 135507402, 135508850, nt5c2a, 135513505, 135518625, 135526974, 135536798, 135538874, 135544384, 135551629, 135557902; 5'-deoxynucleotidase: hddc2; 5'-nucleotidase: 135506084, 135508416, 135557414.
  Deoxycytidine <=> dCMP. ATP + Deoxycytidine <=> ADP + dCMP (R01666, EC 2.7.1.74). Catalysed by deoxycitidine/deoxyadenosine/deoxyguanosine kinase: dck, zgc:110540.
  Butanoic acid <=> Butanoyl-CoA. ATP + Butanoic acid + CoA <=> AMP + Diphosphate + Butanoyl-CoA (R01176, EC 6.2.1.2). Catalysed by medium-chain acyl-CoA synthetase: acsm3 (135510076).
  Pyridoxal <=> 4-Pyridoxate. Pyridoxal + Oxygen + H2O <=> 4-Pyridoxate + Hydrogen peroxide (R01709, EC 1.2.3.1). Catalysed by aldehyde oxidase: aox6, aox5.
  Pyridoxal <=> Pyridoxamine. Pyridoxamine + H2O + Oxygen <=> Pyridoxal + Ammonia + Hydrogen peroxide (R01710, EC 1.4.3.5). Catalysed by pyridoxamine 5'-phosphate oxidase: pnpo, 135523998.
  Pyridoxal <=> Pyridoxine. Pyridoxine + Oxygen <=> Pyridoxal + Hydrogen peroxide (R01711, EC 1.4.3.5). Catalysed by pyridoxamine 5'-phosphate oxidase: pnpo, 135523998.
  (R)-S-Lactoylglutathione <=> (R)-Lactate. (R)-S-Lactoylglutathione + H2O <=> Glutathione + (R)-Lactate (R01736, EC 3.1.2.6). Catalysed by hydroxyacylglutathione hydrolase: hagh (135554596).
  D-Sorbitol <=> alpha-D-Glucose. D-Sorbitol + NADP+ <=> alpha-D-Glucose + NADPH + H+ (R01787, EC 1.1.1.21). Catalysed by aldehyde reductase: 135514775.
  Sedoheptulose <=> Sedoheptulose 7-phosphate. ATP + Sedoheptulose <=> ADP + Sedoheptulose 7-phosphate (R01844, EC 2.7.1.14). Catalysed by sedoheptulokinase: shpk (135548608).
  D-Glucosamine <=> D-Glucosamine 6-phosphate. ATP + D-Glucosamine <=> ADP + D-Glucosamine 6-phosphate (R01961, EC 2.7.1.1). Catalysed by hexokinase: 135512118, hkdc1, 135513911, 135523434, 135523618, 135538049, 135543529, 135548639.
  Histamine <=> Imidazole-4-acetaldehyde. Histamine + Oxygen + H2O <=> Imidazole-4-acetaldehyde + Ammonia + Hydrogen peroxide (R02150, EC 1.4.3.22). Catalysed by diamine oxidase: aoc1, 135522929.
  Imidazole-4-acetaldehyde <=> Imidazole-4-acetate. Imidazole-4-acetaldehyde + NAD+ + H2O <=> Imidazole-4-acetate + NADH + H+ (R04065, EC 1.2.1.3). Catalysed by aldehyde dehydrogenase (NAD+): 135514607, 135520438, 135522052, 135545657, 135546699, 135553206, 135553207, aldh16a1; aldehyde dehydrogenase family 9 member A1: aldh9a1b, aldh9a1a.1; aldehyde dehydrogenase family 7 member A1: aldh7a1.
  Histamine <=> N-Methylhistamine. S-Adenosyl-L-methionine + Histamine <=> S-Adenosyl-L-homocysteine + N-Methylhistamine (R02155, EC 2.1.1.8). Catalysed by histamine N-methyltransferase: 135518284, 135547741.
  N-Methylhistamine <=> Methylimidazole acetaldehyde. N-Methylhistamine + H2O + Oxygen <=> Methylimidazole acetaldehyde + Ammonia + Hydrogen peroxide (R04674, EC 1.4.3.22, 1.4.3.4). Catalysed by monoamine oxidase: 135517015, 135518982, maoa; diamine oxidase: aoc1, 135522929.
  Methylimidazole acetaldehyde <=> Methylimidazoleacetic acid. Methylimidazole acetaldehyde + NAD+ + H2O <=> Methylimidazoleacetic acid + NADH + H+ (R04996, EC 1.2.1.5). Catalysed by aldehyde dehydrogenase (NAD(P)+): aldh3b4, 135554523, 135555255, 135555258.
  5alpha-Pregnane-3,20-dione <=> Progesterone. 5alpha-Pregnane-3,20-dione + NADP+ <=> Progesterone + NADPH + H+ (R02208, EC 1.3.1.22). Catalysed by 3-oxo-5-alpha-steroid 4-dehydrogenase 1: srd5a1; 3-oxo-5-alpha-steroid 4-dehydrogenase 2: 135522035, 135539415, srd5a2b; 3-oxo-5-alpha-steroid 4-dehydrogenase 3 / polyprenol reductase: srd5a3.
  Prostaglandin H2 <=> Prostaglandin G2. Prostaglandin H2 + Acceptor + H2O <=> Prostaglandin G2 + Reduced acceptor (R00073, EC 1.14.99.1). Catalysed by prostaglandin-endoperoxide synthase 1: 135514273, 135539394; prostaglandin-endoperoxide synthase 2: ptgs2b (135513208), 135515725, 135556149, 135558564.
  Prostaglandin G2 <=> Arachidonate. Arachidonate + 2 Oxygen <=> Prostaglandin G2 (R01590, EC 1.14.99.1). Catalysed by prostaglandin-endoperoxide synthase 1: 135514273, 135539394; prostaglandin-endoperoxide synthase 2: ptgs2b, 135515725, 135556149, 135558564.
  Arachidonate <=> Phosphatidylcholine. Phosphatidylcholine + H2O <=> 1-Acyl-sn-glycero-3-phosphocholine + Arachidonate (R01317, EC 3.1.1.4). Catalysed by secretory phospholipase A2: pla2g12b, 135507060, 135514198, 135523121, 135530854, 135538808, pla2g1b, 135540076, 135546439, pla2g3, 135551281, 135553409, 135554091, 135554995; phospholipase B1, membrane-associated: si:dkey-177p2.18, 135505786, 135557865; cytosolic phospholipase A2: 135510069, 135510475, 135510476, 135510967, 135512367, pla2g4ab, 135556150, 135558563; calcium-independent phospholipase A2: 135535999; HRAS-like suppressor 3: 135507531, 135525509, 135526615, 135526616, 135526617, 135537480, 135543770, 135545578.
  Arachidonate <=> 12(S)-HPETE. Arachidonate + Oxygen <=> 12(S)-HPETE (R01596, EC 1.13.11.31). Catalysed by arachidonate 12-lipoxygenase: 135510332, alox12 (135516115).
  12(S)-HPETE <=> Hepoxilin A3 (R07039, EC 5.4.4.7). Catalysed by hydroperoxy icosatetraenoate dehydratase/isomerase: 135557747, 135557749.
  12(S)-HPETE <=> Hepoxilin B3 (R07040, EC 5.4.4.7). Catalysed by hydroperoxy icosatetraenoate dehydratase/isomerase: 135557747, 135557749.
  Arachidonate <=> 14,15-EET. Arachidonate + Oxygen + NADPH + H+ <=> 14,15-EET + NADP+ + H2O (R07048, EC 1.14.14.1). Catalysed by cytochrome P450 family 2 subfamily J: 135556211.
  14,15-EET <=> 14,15-DHET. 14,15-EET + H2O <=> 14,15-DHET (R07108, EC 3.3.2.10). Catalysed by soluble epoxide hydrolase / lipid-phosphate phosphatase: 135507532, 135525507.
  Arachidonate <=> 11,12-EET. Arachidonate + Oxygen + NADPH + H+ <=> 11,12-EET + NADP+ + H2O (R07050, EC 1.14.14.1). Catalysed by cytochrome P450 family 2 subfamily J: 135556211.
  11,12-EET <=> 11,12-DHET. 11,12-EET + H2O <=> 11,12-DHET (R07109, EC 3.3.2.10). Catalysed by soluble epoxide hydrolase / lipid-phosphate phosphatase: 135507532, 135525507.
  Arachidonate <=> 8,9-EET. Arachidonate + Oxygen + NADPH + H+ <=> 8,9-EET + NADP+ + H2O (R07051, EC 1.14.14.1). Catalysed by cytochrome P450 family 2 subfamily J: 135556211.
  8,9-EET <=> 8,9-DHET. 8,9-EET + H2O <=> 8,9-DHET (R07110, EC 3.3.2.10). Catalysed by soluble epoxide hydrolase / lipid-phosphate phosphatase: 135507532, 135525507.
  Arachidonate <=> 5,6-EET. Arachidonate + Oxygen + NADPH + H+ <=> 5,6-EET + NADP+ + H2O (R07052, EC 1.14.14.1). Catalysed by cytochrome P450 family 2 subfamily J: 135556211.
  5,6-EET <=> 5,6-DHET. 5,6-EET + H2O <=> 5,6-DHET (R07111, EC 3.3.2.10). Catalysed by soluble epoxide hydrolase / lipid-phosphate phosphatase: 135507532, 135525507.
  Arachidonate <=> 8(S)-HPETE. Arachidonate + Oxygen <=> 8(S)-HPETE (R07053, EC 1.13.11.-). Catalysed by arachidonate 15-lipoxygenase (second type) / 8-lipoxygenase (S-type): 135507075, 135507078, 135539222.
  Prostaglandin H2 <=> Prostaglandin I2 (R02267, EC 5.3.99.4). Catalysed by prostacyclin synthase: ptgis (135539764), 135539926, 135541723, 135541891.
  Prostaglandin D2 <=> Prostaglandin H2. Prostaglandin H2 <=> Prostaglandin D2 (R02266, EC 5.3.99.2). Catalysed by prostaglandin-H2 D-isomerase: 135517175, 135518516, 135522768, 135544191, 135550332; prostaglandin-H2 D-isomerase / glutathione transferase: 135515318.
  Thromboxane A2 <=> Prostaglandin H2. Prostaglandin H2 <=> Thromboxane A2 (R02268, EC 5.3.99.5). Catalysed by thromboxane-A synthase: 135509167.
  Nicotinamide-beta-riboside <=> Nicotinamide. Nicotinamide-beta-riboside + Orthophosphate <=> Nicotinamide + alpha-D-Ribose 1-phosphate (R02294, EC 2.4.2.1). Catalysed by purine-nucleoside phosphorylase: 135508823, 135509577, 135510441, 135516176, pnp4b, pnp6, pnp4a, 135553991.
  Nicotinamide-beta-riboside <=> Nicotinamide D-ribonucleotide. Nicotinamide D-ribonucleotide + H2O <=> Nicotinamide-beta-riboside + Orthophosphate (R02323, EC 3.1.3.5). Catalysed by 5'-nucleotidase: 135505075, 135505516, 135507402, 135508850, nt5c2a, 135513505, 135518625, 135526974, 135536798, 135538874, 135544384, 135551629, 135557902; 5'-nucleotidase: 135506084, 135508416, 135557414.
  Nicotinamide D-ribonucleotide <=> NAD+. NAD+ + H2O <=> AMP + Nicotinamide D-ribonucleotide (R00103, EC 3.6.1.22, 3.6.1.9). Catalysed by ectonucleotide pyrophosphatase/phosphodiesterase family member 1/3: enpp1, 135552187, 135557468; NAD+ diphosphatase: nudt13, nudt12.
  Nicotinamide D-ribonucleotide <=> NAD+. ATP + Nicotinamide D-ribonucleotide <=> Diphosphate + NAD+ (R00137, EC 2.7.7.1, 2.7.7.18). Catalysed by nicotinamide mononucleotide adenylyltransferase: nmnat1, nmnat2, nmnat3, 135558675.
  Nicotinamide D-ribonucleotide <=> Nicotinamide. Nicotinamide D-ribonucleotide + Diphosphate <=> Nicotinamide + 5-Phospho-alpha-D-ribose 1-diphosphate (R01271, EC 2.4.2.12). Catalysed by nicotinamide phosphoribosyltransferase: 135508958, 135514806, 135515983, nampt2 (135540125).
  Nicotinamide-beta-riboside <=> Nicotinamide D-ribonucleotide. ATP + Nicotinamide-beta-riboside <=> ADP + Nicotinamide D-ribonucleotide (R02324, EC 2.7.1.22). Catalysed by nicotinamide/nicotinate riboside kinase: 135507642, 135512693, mibp2.

This pathway is Metabolic pathways - Oncorhynchus masou masou (cherry salmon).
KEGG pathway omm01100
